# Vancomycin resistance - Bacteroides fragilis NCTC 9343
KEGG pathway bfs01502
Organism: Bacteroides fragilis NCTC 9343 (Prokaryotes > Bacteria > Bacteroidota > Bacteroides)
Derived from the reference map by orthology, which does not show that the pathway is active here.
Class: Human Diseases > Drug resistance: antimicrobial

Genes:
  BF9343_4205: putative D-Ala-D-Ala dipeptidase protein [K08641; EC 3.4.13.22]
  ddlA (BF9343_0418): putative D-Alanine-D-Alanine-Ligase [K01921; EC 6.3.2.4]
  BF9343_0779: putative alanine racemase and UDP-N-acetylmuramoylalanyl-D-glutamyl, 6-diaminopimelate-D-alanyl-D-alanyl ligase fusion protein [K01798; EC 5.1.1.1, 6.3.2.10]
  murF (BF9343_0380): putative UDP-N-acetylmuramoyl-tripeptide--D-alanyl-d-alanine ligase [K01929; EC 6.3.2.10]
  mraY (BF9343_0253): putative UDP-N-acetylmuramoyl-pentapeptide:undecaprenyl-phosphate-phosphatase [K01000; EC 2.7.8.13]
  murG (BF9343_0250): probable UDP-N-acetylglucosamine--N-acetylmuramyl-(pentapeptide) pyrophosphoryl-undecaprenol N-acetylglucosamine transferase [K02563; EC 2.4.1.227]
